AGORA2 Cutibacterium acnes HL002PA1: Fatty acid oxidation
Organism: Cutibacterium acnes HL002PA1
4 reactions and 5 genes.

reaction | equation | compartment | EC | gene rule | PMID
O-Acylcarnitine acylhydrolase | Water + O-Acylcarnitine <=> R total + L-Carnitine + proton | cytosol | - | WP_002518421.1 | -
Acetyl Coenzyme A Carboxylase | Acetyl-CoA + ATP + Bicarbonate => ADP + proton + Malonyl-CoA + hydrogenphosphate | cytosol | 6.4.1.2 | WP_002524913.1 | -
Malonyl Coenzyme A-Acp Transacylase | acyl carrier protein + Malonyl-CoA <=> Coenzyme A + Malonyl-[acyl-carrier protein] | cytosol | 2.3.1.85 | HMPREF9613_RS04270 | -
Acetyl Coenzyme A Acp Transacylase | acyl carrier protein + Acetyl-CoA <=> Acetyl-ACP + Coenzyme A | cytosol | 2.3.1.38 | HMPREF9613_RS04275 and HMPREF9613_RS04285 | -

Genes: WP_002518421.1, WP_002524913.1, HMPREF9613_RS04275, HMPREF9613_RS04285, HMPREF9613_RS04270